Valine, leucine and isoleucine biosynthesis in Archaeoglobus fulgidus (strain ATCC 49558 / VC-16 / DSM 4304 / JCM 9628 / NBRC 100126)
Subsystem of Path2Models BMID000000140871, a genome-scale metabolic model of Archaeoglobus fulgidus (strain ATCC 49558 / VC-16 / DSM 4304 / JCM 9628 / NBRC 100126). It holds 24 reactions and 27 genes.
The model assigns no subsystems; reactions are grouped by the KEGG pathway of their KEGG reaction, so a group may be only a fragment of its pathway. Arrows are two-way because the pipeline did not curate directions.

1. R03898 (MNXR15483_i), EC 4.2.1.35
   H2O + citraconate(2-) ⇌ D-erythro-3-methylmalate(2-)  (intracellular)
   Genes: AF_RS08860 or AF_RS09860
   KEGG R03898

2. (2R,3S)-3-methylmalate:NAD+ oxidoreductase (MNXR14719_i), EC 1.1.1.85, 1.1.1.n5
   NADH(2-) + CO(2) + 2-oxobutanoate ⇌ D-erythro-3-methylmalate(2-) + NAD(+)  (intracellular)
   Genes: AF_RS03200
   KEGG R00994

3. 3-Isopropylmalate:NAD+ oxidoreductase (MNXR3132_i), EC 1.1.1.85
   H(+) + NADH(2-) + (2S)-2-isopropyl-3-oxosuccinate(2-) ⇌ NAD(+) + (2R,3S)-3-isopropylmalate(2-)  (intracellular)
   Genes: AF_RS03200 or MetaCyc_GJBC_643_MONOMER
   KEGG R04426

4. 3-Isopropylmalate hydro-lyase (MNXR3133_i), EC 4.2.1.33
   (2R,3S)-3-isopropylmalate(2-) ⇌ 2-isopropylmaleate(2-) + H2O  (intracellular)
   Genes: AF_RS08860 or AF_RS09860 or MetaCyc_GJBC_644_MONOMER or MetaCyc_GJBC_1796_MONOMER or MetaCyc_GJBC_2244_MONOMER
   KEGG R04001

5. 2-Isopropylmalate hydro-lyase (MNXR3134_i), EC 4.2.1.33
   (2S)-2-isopropylmalate(2-) ⇌ 2-isopropylmaleate(2-) + H2O  (intracellular)
   Genes: AF_RS08860 or AF_RS09860 or MetaCyc_GJBC_644_MONOMER or MetaCyc_GJBC_1796_MONOMER or MetaCyc_GJBC_2244_MONOMER
   KEGG R03968

6. L-leucine:NAD+ oxidoreductase (deaminating) (MNXR5732_i), EC 1.4.1.9
   H(+) + NADH(2-) + NH4(+) + 4-methyl-2-oxopentanoate ⇌ L-leucine zwitterion + H2O + NAD(+)  (intracellular)
   Genes: ilvE
   KEGG R01088

7. L-Leucine:2-oxoglutarate aminotransferase (MNXR31792_i), EC 2.6.1.42, 2.6.1.6, 2.6.1.67
   4-methyl-2-oxopentanoate + L-glutamate ⇌ L-leucine zwitterion + 2-oxoglutarate  (intracellular)
   Genes: ilvE or MetaCyc_GJBC_955_MONOMER
   KEGG R01090

8. L-Valine:2-oxoglutarate aminotransferase (MNXR32586_i), EC 2.6.1.42, 2.6.1.6
   3-methyl-2-oxobutanoate + L-glutamate ⇌ L-valine zwitterion + 2-oxoglutarate  (intracellular)
   Genes: ilvE or MetaCyc_GJBC_955_MONOMER
   KEGG R01214

9. L-Isoleucine:2-oxoglutarate aminotransferase (MNXR31743_i), EC 2.6.1.42, 2.6.1.67
   2-oxoglutarate + L-isoleucine zwitterion ⇌ (S)-3-methyl-2-oxovalerate + L-glutamate  (intracellular)
   Genes: ilvE or MetaCyc_GJBC_955_MONOMER
   KEGG R02199

10. (R)-2,3-Dihydroxy-3-methylpentanoate hydro-lyase (MNXR1536_i), EC 4.2.1.9
   H2O + (S)-3-methyl-2-oxovalerate ⇌ (2R,3R)-2,3-dihydroxy-3-methylpentanoate  (intracellular)
   Genes: ilvD or MetaCyc_GJBC_1036_MONOMER
   KEGG R05070

11. (R)-2,3-Dihydroxy-3-methylpentanoate:NADP+ oxidoreductase (isomerizing) (MNXR15892_i), EC 1.1.1.86
   H(+) + (R)-3-hydroxy-3-methyl-2-oxopentanoate + NADPH ⇌ (2R,3R)-2,3-dihydroxy-3-methylpentanoate + NADP(+)  (intracellular)
   Genes: ilvC
   KEGG R05068

12. (R)-2,3-Dihydroxy-3-methylbutanoate:NADP+ oxidoreductase (isomerizing) (MNXR15675_i), EC 1.1.1.86
   H(+) + 3-hydroxy-3-methyl-2-oxobutanoate + NADPH ⇌ NADP(+) + 2,3-dihydroxy-3-methylbutanoate  (intracellular)
   Genes: ilvC
   KEGG R04440

13. 2,3-Dihydroxy-3-methylbutanoate hydro-lyase (MNXR1535_i), EC 4.2.1.9
   2,3-dihydroxy-3-methylbutanoate ⇌ H2O + 3-methyl-2-oxobutanoate  (intracellular)
   Genes: ilvD or MetaCyc_GJBC_1036_MONOMER
   KEGG R01209, R04441

14. acetyl-CoA:3-methyl-2-oxobutanoate C-acetyltransferase (thioester-hydrolysing, carboxymethyl-forming) (MNXR3135_i), EC 2.3.3.13, 4.1.3.12
   H2O + acetyl-CoA(4-) + 3-methyl-2-oxobutanoate ⇌ H(+) + CoA + (2S)-2-isopropylmalate(2-)  (intracellular)
   Genes: AF_RS01090 or MetaCyc_GJBC_979_MONOMER or MetaCyc_GJBC_223_MONOMER
   KEGG R01213

15. L-Valine:pyruvate aminotransferase (MNXR5342_i), EC 2.6.1.66
   3-methyl-2-oxobutanoate + L-alanine zwitterion ⇌ L-valine zwitterion + pyruvate  (intracellular)
   Genes: ilvE
   KEGG R01215

16. R07399 (MNXR8806_i), EC 2.3.1.182
   H2O + acetyl-CoA(4-) + pyruvate ⇌ H(+) + CoA + D-citramalate(2-)  (intracellular)
   Genes: AF_RS04845
   KEGG R07399

17. (R)-2-Methylmalate hydro-lyase (MNXR7636_i), EC 4.2.1.35
   H2O + citraconate(2-) ⇌ D-citramalate(2-)  (intracellular)
   Genes: AF_RS08860 or AF_RS09860
   KEGG R03896

18. pyruvate:2-oxobutanoate acetaldehydetransferase (decarboxylating) (MNXR385_i), EC 2.2.1.6, 4.1.3.18
   H(+) + 2-oxobutanoate + pyruvate ⇌ (S)-2-hydroxy-2-ethyl-3-oxobutanoate + CO(2)  (intracellular)
   Genes: ilvN or AF_RS08655 or AF_RS08950 or AF_RS10135 or AF_RS10570 or MetaCyc_GJBC_1706_MONOMER or MetaCyc_GJBC_1815_MONOMER or MetaCyc_GJBC_2056_MONOMER or MetaCyc_GJBC_2144_MONOMER or MetaCyc_GJBC_1754_MONOMER or MetaCyc_GJBC_1755_MONOMER
   KEGG R08648

19. (S)-2-Aceto-2-hydroxybutanoate:NADP+ oxidoreductase (isomerizing) (MNXR15893_i), EC 1.1.1.86, 5.4.99.3
   (S)-2-hydroxy-2-ethyl-3-oxobutanoate ⇌ (R)-3-hydroxy-3-methyl-2-oxopentanoate  (intracellular)
   Genes: ilvC
   KEGG R05069

20. pyruvate:pyruvate acetaldehydetransferase (decarboxylating) (MNXR392_i), EC 2.2.1.6, 4.1.3.18
   H(+) + 2 pyruvate ⇌ CO(2) + 2-acetyllactate  (intracellular)
   Genes: ilvN or AF_RS08655 or AF_RS08950 or AF_RS10135 or AF_RS10570 or MetaCyc_GJBC_1706_MONOMER or MetaCyc_GJBC_1815_MONOMER or MetaCyc_GJBC_2056_MONOMER or MetaCyc_GJBC_2144_MONOMER or MetaCyc_GJBC_1754_MONOMER or MetaCyc_GJBC_1755_MONOMER
   KEGG R00006, R00226

21. 2-Acetolactate methylmutase (MNXR6714_i), EC 1.1.1.86, 5.4.99.3
   3-hydroxy-3-methyl-2-oxobutanoate ⇌ 2-acetyllactate  (intracellular)
   Genes: ilvC
   KEGG R03052, R05071

22. R01652 (MNXR3962_i), EC 1.1.1.85
   H(+) + (2S)-2-isopropyl-3-oxosuccinate(2-) ⇌ CO(2) + 4-methyl-2-oxopentanoate  (intracellular)
   Genes: AF_RS03200
   KEGG R01652

23. L-Valine:NAD+ oxidoreductase(deaminating) (MNXR14818_i), EC 1.4.1.23, 1.4.1.9
   H(+) + NADH(2-) + NH4(+) + 3-methyl-2-oxobutanoate ⇌ L-valine zwitterion + H2O + NAD(+)  (intracellular)
   Genes: ilvE
   KEGG R01434

24. L-Isoleucine:NAD+ oxidoreductase(deaminating) (MNXR14982_i), EC 1.4.1.9
   H2O + L-isoleucine zwitterion + NAD(+) ⇌ H(+) + NADH(2-) + NH4(+) + (S)-3-methyl-2-oxovalerate  (intracellular)
   Genes: ilvE
   KEGG R02196